Transport in an organism or community that the file does not name
Subsystem of 2014_10_29_dead (marichards/methanococcus), a genome-scale metabolic model of an organism or community that the file does not name. It holds 30 reactions and 64 genes.
The model file names no subsystems; reactions are grouped by the subsystem or pathway that their identifiers have in BiGG, VMH, KEGG or MetaCyc, so a group may be only a fragment of its pathway.

- H2O [cytosol] + ATP [cytosol] + Phosphate [extracellular space] → H [cytosol] + 2 Phosphate [cytosol] + ADP [cytosol]. Orthophosphate-ABC transport (EC 3.6.3.27, 3.A.1.7.-, 7.3.2.1), encoded by mmp1098 and (mmp0345 or mmp1095) and mmp1097 and mmp1096.
- H [extracellular space] + K [cytosol] ⇌ H [cytosol] + K [extracellular space]. potassium transport out via proton antiport (EC 2.A.37.-.-), encoded by mmp1430 or mmp1599.
- Na [extracellular space] + L-Proline [extracellular space] ⇌ Na [cytosol] + L-Proline [cytosol]. Na+:proline symport, encoded by (mmp1700 or mmp0220) or mmp0221.
- Phosphate [extracellular space] + 3 Na [extracellular space] ⇌ Phosphate [cytosol] + 3 Na [cytosol]. PIt8 (EC 2.A.58.-.-), encoded by mmp0666.
- 2 H [cytosol] + Na [extracellular space] ⇌ 2 H [extracellular space] + Na [cytosol]. Proton sodium antiport, encoded by mmp0864 or ((mmp0679 or mmp0587 or mmp0707)) or (mmp0679 or mmp0587 or mmp0707).
- Na [extracellular space] + L-Alanine [extracellular space] ⇌ L-Alanine [cytosol] + Na [cytosol]. L-Alanine permease, encoded by mmp1511.
- Na [extracellular space] + D-Alanine [extracellular space] ⇌ D-Alanine [cytosol] + Na [cytosol]. D-Alanine permease, encoded by mmp1511.
- H2O [cytosol] + ATP [cytosol] + L-Proline [extracellular space] → H [cytosol] + Phosphate [cytosol] + ADP [cytosol] + L-Proline [cytosol]. L-Proline-ABC transport (EC 3.6.3.22), encoded by mmp0868 or mmp0866.
- H [extracellular space] + HYXN [extracellular space] ⇌ H [cytosol] + HYXN [cytosol]. Hypoxanthine ion-coupled transport, encoded by mmp0689.
- H2O [cytosol] + ATP [cytosol] + Fe2 [extracellular space] → H [cytosol] + Phosphate [cytosol] + ADP [cytosol] + Fe2 [cytosol]. iron (II) transport via ABC system, encoded by mmp0630.
- Cl- [extracellular space] ⇌ Cl- [cytosol]. chlorideion transport out via diffusion, no gene assigned.
- H [extracellular space] + Formate [extracellular space] ⇌ H [cytosol] + Formate [cytosol]. formate transport in via proton symport, encoded by mmp1301.
- H [extracellular space] + Cytosine [extracellular space] ⇌ H [cytosol] + Cytosine [cytosol]. cytosine transport in via proton symport, encoded by mmp0789.
- H [extracellular space] + Sulfate [extracellular space] ⇌ H [cytosol] + Sulfate [cytosol]. sulfate transport in via proton symport (EC 2.A.53.-.-), encoded by mmp0529 or mmp0663.
- H [extracellular space] + Uracil [extracellular space] ⇌ H [cytosol] + Uracil [cytosol]. Uracil ion-coupled transport (EC 2.A.40.-.-), encoded by mmp0681.
- Co2 [cytosol] ⇌ Co2 [extracellular space]. cobalt transport in/out via permease (no H+), encoded by mmp0711 or mmp1108.
- H2O [cytosol] + ATP [cytosol] + Thiamin [extracellular space] → H [cytosol] + Phosphate [cytosol] + ADP [cytosol] + Thiamin [cytosol]. Thiamin-ABC transport (EC 7.6.2.p), encoded by mmp0110 or mmp1518.
- Urea [extracellular space] ⇌ Urea [cytosol]. Urea transport via facilitate diffusion, no gene assigned.
- H2O [cytosol] → H2O [extracellular space]. H2Ot5, no gene assigned.
- CO2 [extracellular space] ⇌ CO2 [cytosol]. CO2 transport via diffusion, no gene assigned.
- O2 [extracellular space] ⇌ O2 [cytosol]. O2 transport via diffusion, no gene assigned.
- Nicotinamide_ribonucleotide [extracellular space] → Nicotinamide_ribonucleotide [cytosol]. NMN permease, no gene assigned.
- H [extracellular space] + Folate [extracellular space] → H [cytosol] + Folate [cytosol]. FOLt, no gene assigned.
- H [cytosol] + Phosphate [cytosol] + ADP [cytosol] + Ca2 [extracellular space] → H2O [cytosol] + ATP [cytosol] + Ca2 [cytosol]. calcium efflux  via ABC system (EC 3.6.3.-, 3.6.3.8, 7.2.2.h), no gene assigned.
- octadecenoate [extracellular space] → octadecenoate [cytosol]. Octadecenoate (n-C18:1) transport in via uniport, no gene assigned.
- NH3 [extracellular space] → NH3 [cytosol]. Ammonia transport via diffusion, encoded by mmp0068 and mmp0065.
- Oxidizedferredoxin [cytosol] + 2 Na [extracellular space] + H2 [cytosol] → 2 H [cytosol] + Reducedferredoxin [cytosol] + 2 Na [cytosol]. Eha/Ehb, encoded by (mmp1448 and mmp1449 and mmp1450 and mmp1451 and mmp1452 and mmp1453 and mmp1454 and mmp1455 and mmp1456 and mmp1457 and mmp1458 and mmp1459 and mmp1460 and mmp1461 and mmp1462 and mmp1463 and mmp1464 and mmp1465 and mmp1466 and mmp1467) or (mmp1621 and mmp1622 and mmp1623 and mmp1624 and mmp1625 and mmp1626 and mmp1627 and mmp1628 and mmp1629 and mmp1073 and mmp1074 and mmp1469 and mmp0400).
- Acetate [extracellular space] ⇌ Acetate [cytosol]. Acetate transport, no gene assigned.
- Mg [cytosol] ⇌ Mg [extracellular space]. magnesium transport in/out via permease (no H+) (EC 1.A.35.-.-), encoded by mmp0711 or mmp1108.
- H2O [cytosol] + Mg [extracellular space] + ATP [cytosol] → H [cytosol] + Mg [cytosol] + Phosphate [cytosol] + ADP [cytosol]. magnesium transport via ABC system (EC 3.6.3.2, 7.2.2.m), no gene assigned.

Genes: mmp0711, mmp1108, mmp1098, mmp0345, mmp1095, mmp1097, mmp1096, mmp1430, mmp1599, mmp1700, mmp0220, mmp0221, mmp0868, mmp0866, mmp0666, mmp0689, mmp0630, mmp1301, mmp0789, mmp0529, mmp0663, mmp0864, mmp0679, mmp0587, mmp0707, mmp0681, mmp0110, mmp1518, mmp0068, mmp0065, mmp1448, mmp1449, mmp1450, mmp1451, mmp1452, mmp1453, mmp1454, mmp1455, mmp1456, mmp1457, mmp1458, mmp1459, mmp1460, mmp1461, mmp1462, mmp1463, mmp1464, mmp1465, mmp1466, mmp1467, mmp1621, mmp1622, mmp1623, mmp1624, mmp1625, mmp1626, mmp1627, mmp1628, mmp1629, mmp1073, mmp1074, mmp1469, mmp0400, mmp1511